Pathway: Ubiquinone and other terpenoid-quinone biosynthesis - Burkholderia sp. JP2-270
KEGG pathway burk00130
Organism: Burkholderia sp. JP2-270 (Prokaryotes > Bacteria > Betaproteobacteria > Burkholderia)
The steps and any description are KEGG's general ones. This genome's genes are matched to them by orthology.
Class: Metabolism > Metabolism of cofactors and vitamins

## Ubiquinone biosynthesis, prokaryotes, chorismate (+ polyprenyl-PP) => ubiquinol (module M00117, complete in this genome)
Step 1: Chorismate <=> 4-Hydroxybenzoate. 4-Hydroxybenzoate + Pyruvate <=> Chorismate (R01302, EC 4.1.3.40). Catalysed by chorismate lyase: DM992_08315; chorismate lyase / 3-hydroxybenzoate synthase: DM992_06160.
Step 2: 4-Hydroxybenzoate + all-trans-Polyprenyl diphosphate => 4-Hydroxy-3-polyprenylbenzoate. all-trans-Polyprenyl diphosphate + 4-Hydroxybenzoate <=> 4-Hydroxy-3-polyprenylbenzoate + Diphosphate (R05000, EC 2.5.1.39). Catalysed by 4-hydroxybenzoate polyprenyltransferase: DM992_00360.
Step 3: 4-Hydroxy-3-polyprenylbenzoate => 2-Polyprenylphenol. 2-Polyprenylphenol + CO2 <=> 4-Hydroxy-3-polyprenylbenzoate (R04985, EC 4.1.1.98). Catalysed by 4-hydroxy-3-polyprenylbenzoate decarboxylase: DM992_16905; flavin prenyltransferase: DM992_01525.
Step 4: 2-Polyprenylphenol => 2-Polyprenyl-6-hydroxyphenol. 2-Polyprenylphenol + NADPH + H+ + Oxygen <=> 2-Polyprenyl-6-hydroxyphenol + NADP+ + H2O (R08768, EC 1.14.13.240). Catalysed by 2-polyprenylphenol 6-hydroxylase: DM992_01440.
Step 5: 2-Polyprenyl-6-hydroxyphenol => 2-Polyprenyl-6-methoxyphenol. 2-Polyprenyl-6-hydroxyphenol + S-Adenosyl-L-methionine <=> 2-Polyprenyl-6-methoxyphenol + S-Adenosyl-L-homocysteine (R08769, EC 2.1.1.222). Catalysed by 2-polyprenyl-6-hydroxyphenyl methylase / 3-demethylubiquinone-9 3-methyltransferase: DM992_16420.
Step 6: 2-Polyprenyl-6-methoxyphenol => 2-Methoxy-6-all-trans-polyprenyl-1,4-benzoquinol. 2-Polyprenyl-6-methoxyphenol + Oxygen <=> 2-Methoxy-6-all-trans-polyprenyl-1,4-benzoquinol + H2O (R12658, EC 1.14.13.-). Catalysed by 2-octaprenyl-6-methoxyphenol hydroxylase: DM992_00530.
Step 7: 2-Methoxy-6-all-trans-polyprenyl-1,4-benzoquinol => 5-Methoxy-2-methyl-3-(all-trans-polyprenyl)benzene-1,4-diol. S-Adenosyl-L-methionine + 2-Methoxy-6-all-trans-polyprenyl-1,4-benzoquinol <=> S-Adenosyl-L-homocysteine + 5-Methoxy-2-methyl-3-(all-trans-polyprenyl)benzene-1,4-diol (R09737, EC 2.1.1.201). Catalysed by demethylmenaquinone methyltransferase / 2-methoxy-6-polyprenyl-1,4-benzoquinol methylase: DM992_06290.
Step 8: 5-Methoxy-2-methyl-3-(all-trans-polyprenyl)benzene-1,4-diol => 3-Demethylubiquinol. 5-Methoxy-2-methyl-3-(all-trans-polyprenyl)benzene-1,4-diol + Reduced acceptor + Oxygen <=> 3-Demethylubiquinol + Acceptor + H2O (R12067, EC 1.14.99.60). Catalysed by 3-demethoxyubiquinol 3-hydroxylase: DM992_01280.
Step 9: 3-Demethylubiquinol => Ubiquinol. S-Adenosyl-L-methionine + 3-Demethylubiquinol <=> S-Adenosyl-L-homocysteine + Ubiquinol (R12657, EC 2.1.1.64). Catalysed by 2-polyprenyl-6-hydroxyphenyl methylase / 3-demethylubiquinone-9 3-methyltransferase: DM992_16420.

## Further reactions
* Chorismate <=> Isochorismate (R01717, EC 5.4.4.2). Catalysed by isochorismate synthase: DM992_11880.
* Demethylmenaquinol => Menaquinol. Demethylmenaquinol + S-Adenosyl-L-methionine <=> Menaquinol + S-Adenosyl-L-homocysteine (R09736, EC 2.1.1.163). Catalysed by demethylmenaquinone methyltransferase / 2-methoxy-6-polyprenyl-1,4-benzoquinol methylase: DM992_06290.
* Phylloquinone => Phylloquinol. Phylloquinone + NADH + H+ <=> Phylloquinol + NAD+ (R03816, EC 1.6.5.2). Catalysed by NAD(P)H dehydrogenase (quinone): DM992_29535; NAD(P)H dehydrogenase (quinone): DM992_14215, DM992_02600, DM992_34940, DM992_33910; NAD(P)H dehydrogenase (quinone): DM992_27085.
* Links 2-Polyprenyl-3-methyl-6-methoxy-1,4-benzoquinone and 2-Polyprenyl-3-methyl-5-hydroxy-6-methoxy-1,4-benzoquinone. 2-Polyprenyl-3-methyl-6-methoxy-1,4-benzoquinone + Reduced acceptor + Oxygen <=> 2-Polyprenyl-3-methyl-5-hydroxy-6-methoxy-1,4-benzoquinone + Acceptor + H2O (R08775, EC 1.14.13.-). Catalysed by 3-demethoxyubiquinol 3-hydroxylase: DM992_01280.
* Menaquinone => Menaquinol. Menaquinone + H+ + NADH <=> Menaquinol + NAD+ (R02964, EC 1.6.5.2). Catalysed by NAD(P)H dehydrogenase (quinone): DM992_29535; NAD(P)H dehydrogenase (quinone): DM992_14215, DM992_02600, DM992_34940, DM992_33910; NAD(P)H dehydrogenase (quinone): DM992_27085.
* 3-(4-Hydroxyphenyl)pyruvate => Homogentisate. 3-(4-Hydroxyphenyl)pyruvate + Oxygen <=> Homogentisate + CO2 (R02521, EC 1.13.11.27). Catalysed by 4-hydroxyphenylpyruvate dioxygenase: DM992_18290, hppD (DM992_02570).
* 2-Polyprenyl-6-methoxyphenol + Oxygen <=> 2-Polyprenyl-6-methoxy-1,4-benzoquinone + H2O (R08773, EC 1.14.13.-). Catalysed by 2-octaprenyl-6-methoxyphenol hydroxylase: DM992_00530.
* 2-Polyprenyl-6-methoxy-1,4-benzoquinone + S-Adenosyl-L-methionine <=> 2-Polyprenyl-3-methyl-6-methoxy-1,4-benzoquinone + S-Adenosyl-L-homocysteine (R08774). Catalysed by demethylmenaquinone methyltransferase / 2-methoxy-6-polyprenyl-1,4-benzoquinol methylase: DM992_06290.

## Modules complete in this genome
* Ubiquinone biosynthesis, prokaryotes, chorismate (+ polyprenyl-PP) => ubiquinol (M00117)
